# Fatty acid degradation - Exiguobacterium sp. AT1b
KEGG pathway eat00071
Organism: Exiguobacterium sp. AT1b (Prokaryotes > Bacteria > Bacilli > Exiguobacterium)
Derived from the reference map by orthology, which does not show that the pathway is active here.
Class: Metabolism > Lipid metabolism

Reactions:
* (S)-3-Hydroxyhexadecanoyl-CoA <=> 3-Oxopalmitoyl-CoA. (S)-3-Hydroxyhexadecanoyl-CoA + NAD+ <=> 3-Oxopalmitoyl-CoA + NADH + H+ (R04737, EC 1.1.1.35). Catalysed by 3-hydroxyacyl-CoA dehydrogenase: EAT1b_0817.
* 3-Oxopalmitoyl-CoA <=> Tetradecanoyl-CoA + Acetyl-CoA. Tetradecanoyl-CoA + Acetyl-CoA <=> CoA + 3-Oxopalmitoyl-CoA (R03991, EC 2.3.1.16). Catalysed by acetyl-CoA acyltransferase: EAT1b_0816.
* (S)-3-Hydroxytetradecanoyl-CoA <=> 3-Oxotetradecanoyl-CoA. (S)-3-Hydroxytetradecanoyl-CoA + NAD+ <=> 3-Oxotetradecanoyl-CoA + NADH (R04739, EC 1.1.1.35). Catalysed by 3-hydroxyacyl-CoA dehydrogenase: EAT1b_0817.
* 3-Oxotetradecanoyl-CoA <=> Lauroyl-CoA + Acetyl-CoA. Lauroyl-CoA + Acetyl-CoA <=> CoA + 3-Oxotetradecanoyl-CoA (R03858, EC 2.3.1.16). Catalysed by acetyl-CoA acyltransferase: EAT1b_0816.
* (S)-3-Hydroxydodecanoyl-CoA <=> 3-Oxododecanoyl-CoA. (S)-3-Hydroxydodecanoyl-CoA + NAD+ <=> 3-Oxododecanoyl-CoA + NADH + H+ (R04741, EC 1.1.1.35). Catalysed by 3-hydroxyacyl-CoA dehydrogenase: EAT1b_0817.
* 3-Oxododecanoyl-CoA <=> Decanoyl-CoA + Acetyl-CoA. Decanoyl-CoA + Acetyl-CoA <=> CoA + 3-Oxododecanoyl-CoA (R04742, EC 2.3.1.16). Catalysed by acetyl-CoA acyltransferase: EAT1b_0816.
* (S)-Hydroxydecanoyl-CoA <=> 3-Oxodecanoyl-CoA. (S)-Hydroxydecanoyl-CoA + NAD+ <=> 3-Oxodecanoyl-CoA + NADH + H+ (R04743, EC 1.1.1.35). Catalysed by 3-hydroxyacyl-CoA dehydrogenase: EAT1b_0817.
* 3-Oxodecanoyl-CoA <=> Octanoyl-CoA + Acetyl-CoA. Octanoyl-CoA + Acetyl-CoA <=> CoA + 3-Oxodecanoyl-CoA (R03778, EC 2.3.1.16). Catalysed by acetyl-CoA acyltransferase: EAT1b_0816.
* (S)-3-Hydroxyoctanoyl-CoA <=> 3-Oxooctanoyl-CoA. (S)-3-Hydroxyoctanoyl-CoA + NAD+ <=> 3-Oxooctanoyl-CoA + NADH + H+ (R04745, EC 1.1.1.35). Catalysed by 3-hydroxyacyl-CoA dehydrogenase: EAT1b_0817.
* 3-Oxooctanoyl-CoA <=> Hexanoyl-CoA + Acetyl-CoA. Hexanoyl-CoA + Acetyl-CoA <=> CoA + 3-Oxooctanoyl-CoA (R04747, EC 2.3.1.16). Catalysed by acetyl-CoA acyltransferase: EAT1b_0816.
* Hexanoyl-CoA => trans-Hex-2-enoyl-CoA. Hexanoyl-CoA + FAD <=> trans-Hex-2-enoyl-CoA + FADH2 (R04751, EC 1.3.8.1). Catalysed by butyryl-CoA dehydrogenase: EAT1b_0815.
* (S)-Hydroxyhexanoyl-CoA <=> 3-Oxohexanoyl-CoA. (S)-Hydroxyhexanoyl-CoA + NAD+ <=> 3-Oxohexanoyl-CoA + NADH + H+ (R04748, EC 1.1.1.35). Catalysed by 3-hydroxyacyl-CoA dehydrogenase: EAT1b_0817.
* 3-Oxohexanoyl-CoA <=> Butanoyl-CoA + Acetyl-CoA. Acetyl-CoA + Butanoyl-CoA <=> CoA + 3-Oxohexanoyl-CoA (R01177, EC 2.3.1.16). Catalysed by acetyl-CoA acyltransferase: EAT1b_0816.
* Butanoyl-CoA => Crotonoyl-CoA. Butanoyl-CoA + FAD <=> FADH2 + Crotonoyl-CoA (R01175, EC 1.3.8.1). Catalysed by butyryl-CoA dehydrogenase: EAT1b_0815.
* (S)-3-Hydroxybutanoyl-CoA <=> Acetoacetyl-CoA. (S)-3-Hydroxybutanoyl-CoA + NAD+ <=> Acetoacetyl-CoA + NADH + H+ (R01975, EC 1.1.1.35). Catalysed by 3-hydroxyacyl-CoA dehydrogenase: EAT1b_0817.
* Acetoacetyl-CoA <=> Acetyl-CoA. 2 Acetyl-CoA <=> CoA + Acetoacetyl-CoA (R00238, EC 2.3.1.16). Catalysed by acetyl-CoA acyltransferase: EAT1b_0816.
* Hexadecanoic acid <=> Palmitoyl-CoA. ATP + Hexadecanoic acid + CoA <=> AMP + Palmitoyl-CoA + Diphosphate (R01280, EC 6.2.1.3). Catalysed by long-chain-fatty-acid---CoA ligase: EAT1b_2469, EAT1b_2611, EAT1b_1763.
* Primary alcohol <=> Aldehyde. Primary alcohol + NAD+ <=> Aldehyde + NADH + H+ (R00623, EC 1.1.1.1). Catalysed by acetaldehyde dehydrogenase / alcohol dehydrogenase: EAT1b_0155; alcohol dehydrogenase, propanol-preferring: EAT1b_1799.
* Aldehyde <=> Fatty acid. Aldehyde + NAD+ + H2O <=> Fatty acid + NADH + H+ (R00631, EC 1.2.1.3). Catalysed by aldehyde dehydrogenase (NAD+): EAT1b_2338, EAT1b_1538.

Modules complete in this genome:
* beta-Oxidation, acyl-CoA synthesis (M00086)
